Aminosugar metabolism in Homo sapiens
Subsystem of 121114_Recon2betaRecon (opencobra/cobratoolbox), a genome-scale metabolic model of Homo sapiens. It holds 31 reactions and 27 genes.

1. N-acetylgalactosamine kinase (ACGALK), EC 2.7.1.157, 2.7.1.162
   ATP(4-) + N-acetyl-D-galactosamine -> ADP + proton + N-Acetyl-D-galactosamine 1-phosphate  (cytosol)

2. UDP-N-acetylgalactosamine diphosphorylase (UAGALDP), EC 2.7.7.83
   proton + N-Acetyl-D-galactosamine 1-phosphate + UTP -> Diphosphate + UDP-N-acetyl-D-galactosamine(2-)  (cytosol)

3. UDP-N-acetylglucosamine 4-epimerase (UAG4E), EC 5.1.3.7
   UDP-N-acetyl-alpha-D-glucosamine(2-) <-> UDP-N-acetyl-D-galactosamine(2-)  (cytosol)
   Genes: (GALE) or (GALE)

4. N-acetylgalactosamine kinase (ITP) (ACGALK2)
   N-acetyl-D-galactosamine + ITP(3-) -> proton + N-Acetyl-D-galactosamine 1-phosphate + IDP(3-)  (cytosol)

5. N-Acetylneuraminate 9-phosphate pyruvate-lyase (pyruvate-phosphorylating) (ACNAM9PL2), EC 2.5.1.56
   H2O + Phosphoenolpyruvate + D-Mannose 6-phosphate -> hydrogenphosphate + 2-keto-3-deoxy-D-glycero-D-galactononic acid 9-phosphate  (cytosol)
   Genes: NANS
   Evidence: PMID 10749855
   Note: EC-2.5.1.56 NCD

6. 2-keto-3deoxy-D-glycero-D-galactononic acid phosphohydrolase (KDNH)
   H2O + 2-keto-3-deoxy-D-glycero-D-galactononic acid 9-phosphate -> hydrogenphosphate + 2-keto-3-deoxy-D-glycero-D-galactononic acid  (cytosol)

7. chitinase (CHTNASE), EC 3.2.1.14
   2 H2O + chitin -> 3 N-acetyl-D-glucosamine  (cytosol)
   Genes: (CHIA) or (MANSC1) or (CHIT1)
   Evidence: PMID 11085997

8. N-acetylglucosamine 2-epimerase (ACGAM2E), EC 5.1.3.8
   N-acetyl-D-glucosamine <-> N-acetyl-D-mannosamine  (cytosol)
   Genes: RENBP
   Evidence: PMID 12499362

9. N-Acetylneuraminate lyase (reversible) (ACNMLr), EC 4.1.3.3
   N-acetylneuraminate <-> pyruvate + N-acetyl-D-mannosamine  (cytosol)

10. N-acetyl-D-mannosamine kinase (AMANK), EC 2.7.1.60
   ATP(4-) + N-acetyl-D-mannosamine -> ADP + proton + N-acetyl-D-mannosamine 6-phosphate(2-)  (cytosol)
   Genes: (GNE) or (NAGK)
   Evidence: PMID 10330343, 10431835, 11308027
   Note: JLR - Kegg R02705

11. N-Acetylneuraminate 9-phosphate pyruvate-lyase (pyruvate-phosphorylating) (ACNAM9PL), EC 2.5.1.56
   H2O + N-acetyl-D-mannosamine 6-phosphate(2-) + Phosphoenolpyruvate -> hydrogenphosphate + N-Acetylneuraminate 9-phosphate  (cytosol)
   Genes: NANS
   Evidence: PMID 10749855
   Note: EC-2.5.1.56 NCD

12. N-Acetylneuraminate 9-phosphate phosphohydrolase (ACNAMPH), EC 3.1.3.29
   H2O + N-Acetylneuraminate 9-phosphate -> hydrogenphosphate + N-acetylneuraminate  (cytosol)

13. CMP sialic acid synthase (CMPSAS), EC 2.7.7.43
   N-acetylneuraminate + CTP -> Diphosphate + CMP-N-acetyl-beta-neuraminate(2-)  (cytosol)
   Genes: CMAS
   Evidence: PMID 9689047

14. N-acetylglucosamine kinase (ACGAMK), EC 2.7.1.59
   ATP(4-) + N-acetyl-D-glucosamine -> ADP + proton + N-acetyl-D-glucosamine 6-phosphate(2-)  (cytosol)
   Genes: NAGK
   Evidence: PMID 10824116

15. phosphoacetylglucosamine mutase (ACGAMPM), EC 5.4.2.3
   N-acetyl-D-glucosamine 6-phosphate(2-) <-> N-Acetyl-D-glucosamine 1-phosphate  (cytosol)
   Genes: PGM3
   Evidence: PMID 11004509

16. UDP-N-acetylglucosamine diphosphorylase (UAGDP), EC 2.7.7.23
   proton + N-Acetyl-D-glucosamine 1-phosphate + UTP -> Diphosphate + UDP-N-acetyl-alpha-D-glucosamine(2-)  (cytosol)
   Genes: (UAP1) or (UAP1L1)
   Evidence: PMID 9603950

17. UDP-N-acetyl-D-glucosamine 2-epimerase (Hydrolysis) (UAG2EMAi), EC 5.1.3.14
   H2O + UDP-N-acetyl-alpha-D-glucosamine(2-) -> proton + UDP + N-acetyl-D-mannosamine  (cytosol)
   Genes: GNE
   Evidence: PMID 10330343, 10431835

18. N-acetylglucosamine-6-phosphate deacetylase (AGDC), EC 3.5.1.25
   H2O + N-acetyl-D-glucosamine 6-phosphate(2-) -> D-Glucosamine 6-phosphate + acetate  (cytosol)
   Genes: AMDHD2
   Note: acetylglucosamine phosphate deacetylase; acetylaminodeoxyglucosephosphate acetylhydrolase; 2-acetamido-2-deoxy-D-glucose-6-phosphate amidohydrolase

19. N-acetylglucosamine-6-phosphate synthase (ACGAM6PSi), EC 2.3.1.4
   Acetyl-CoA + D-Glucosamine 6-phosphate -> proton + Coenzyme A + N-acetyl-D-glucosamine 6-phosphate(2-)  (cytosol)
   Genes: GNPNAT1

20. glucosamine-6-phosphate deaminase (G6PDA), EC 3.5.99.6
   H2O + D-Glucosamine 6-phosphate -> Ammonium + D-Fructose 6-phosphate  (cytosol)
   Genes: (GNPDA2) or (GNPDA1)
   Evidence: PMID 9714720
   Note: Previously EC 5.3.1.10

21. glutamine-fructose-6-phosphate transaminase (GF6PTA), EC 2.6.1.16
   L-glutamine + D-Fructose 6-phosphate -> L-glutamate(1-) + D-Glucosamine 6-phosphate  (cytosol)
   Genes: (GFPT1) or (GFPT2)
   Evidence: PMID 10198162, 11842094, 1460020

22. chitinase, extracellular (CHTNASEe), EC 3.2.1.14
   2 H2O + chitin -> 3 N-acetyl-D-glucosamine  (extracellular space)
   Genes: CHIA
   Evidence: PMID 11085997

23. CMP sialic acid synthase, nuclear (CMPSASn), EC 2.7.7.43
   N-acetylneuraminate + CTP(4-) -> CMP-N-acetyl-beta-neuraminate(2-) + diphosphate(3-)  (nucleus)
   Genes: CMAS
   Evidence: PMID 9689047

24. hexokinase (D-glucosamine:ATP) (HEX10), EC 2.7.1.1
   ATP(4-) + D-Glucosamine -> ADP + proton + D-Glucosamine 6-phosphate  (cytosol)
   Genes: (GCK) or (HK2) or (HK1) or (GCK) or (HKDC1) or (HK1) or (GCK) or (HK1) or (HK1) or (HK3) or (HK1)
   Note: D-Glucose, D-mannose, D-fructose, sorbitol and D-glucosamine can act as acceptors; ITP and dATP can act as donors. The liver isoenzyme has sometimes been called glucokinase.

25. UDP-N-acetyl-D-glucosamine 2-epimerase Aminosugars metabolism EC:5.1.3.14 (r0113)
   H2O + UDP-N-acetyl-alpha-D-glucosamine(2-) -> proton + UDP + N-acetyl-D-mannosamine  (endoplasmic reticulum)
   Genes: (ACSS1) or (ACSS2)
   Evidence: PMID 10431835, 15748884, 3740419, 4337336, 5063602, 5417402, 9305887, 9305888

26. Glycolysis / Glyconeogenesis EC:2.7.1.1 (r0363)
   ITP(3-) + D-Glucosamine -> proton + IDP(3-) + D-Glucosamine 6-phosphate  (cytosol)
   Evidence: PMID 16906315, 7061426, 7150652, 8717435

27. Glycolysis / Glyconeogenesis EC:2.7.1.1 (r0364)
   dATP + D-Glucosamine -> proton + D-Glucosamine 6-phosphate + dADP  (cytosol)
   Evidence: PMID 16906315, 7061426, 7150652, 8717435

28. GDP-L-fucose:NADP+ 4-oxidoreductase (3,5-epimerizing) Fructose and mannose metabolism EC:1.1.1.271 (r0782)
   proton + Nicotinamide adenine dinucleotide - reduced + GDP-4-dehydro-6-deoxy-alpha-D-mannose(2-) -> Nicotinamide adenine dinucleotide + GDP-L-fucose(2-)  (cytosol)
   Evidence: PMID 10410995, 2428310, 9603974

29. EC:3.2.1.14 (r1374)
   H2O + 2 chitin -> 3 Chitobiose  (extracellular space)
   Evidence: PMID 17267599

30. Transport reaction (r1375)
   Chitobiose [extracellular space] -> Chitobiose [lysosome]
   Evidence: PMID 17267599

31. beta-N-acetylhexosaminidase Aminosugars metabolism EC:3.2.1.52 (r0013)
   water + Chitobiose -> 2 N-acetyl-D-glucosamine  (lysosome)
   Genes: (HEXA) or (HEXB)
   Evidence: PMID 10481922, 2423070, 6219664, 758959